Path2Models BMID000000140540: Naphthalene degradation
Organism: Alkalilimnicola ehrlichei (strain MLHE-1)
2 reactions and 1 gene.
The model assigns no subsystems; reactions are grouped by the KEGG pathway of their KEGG reaction, so a group may be only a fragment of its pathway. Arrows are two-way because the pipeline did not curate directions.

reaction | equation | compartment | EC | gene rule | PMID
1-hydroxymethylnaphthalene:NAD+ oxidoreductase | H(+) + NADH(2-) + 1-naphthaldehyde ⇌ (1-naphthyl)methanol + NAD(+) | intracellular | 1.1.1.1 | Mlg_1412 | -
(2-naphthyl)methanol:NAD+ oxidoreductase | H(+) + NADH(2-) + 2-naphthaldehyde ⇌ (2-naphthyl)methanol + NAD(+) | intracellular | 1.1.1.1, 1.1.1.90 | Mlg_1412 | -